Path2Models BMID000000142210: Penicillin and cephalosporin biosynthesis
Organism: Pantoea ananatis (strain AJ13355)
1 reaction and 1 gene.
The model assigns no subsystems; reactions are grouped by the KEGG pathway of their KEGG reaction, so a group may be only a fragment of its pathway. Arrows are two-way because the pipeline did not curate directions.

1. Penicillin hydrolase (MNXR60099_i), EC 3.5.2.6
   H2O + penicillin <=> penicilloic acid  (intracellular)
   Genes: PAJ_1290